Pathway: Metabolic pathways - Xanthomonas indica (part 1 of 5)
KEGG pathway xin01100
Organism: Xanthomonas indica (Prokaryotes > Bacteria > other Gammaproteobacteria > Xanthomonas)
Projected from a reference pathway through KEGG orthologs, so not all of it need apply to this organism.
Only part of this genome's gene assignments is listed here.
Class: Pathway map

Fatty acid biosynthesis, elongation (module M00083, complete in this genome):
1. Acetyl-[acyl-carrier protein] + Malonyl-[acyl-carrier protein] <=> Acetoacetyl-[acp]. Acetyl-[acyl-carrier protein] + Malonyl-[acyl-carrier protein] <=> Acetoacetyl-[acp] + CO2 + Acyl-carrier protein (R04355, EC 2.3.1.179). Catalysed by 3-oxoacyl-[acyl-carrier-protein] synthase II: fabF (Q7W82_08110).
2. Acetoacetyl-[acp] <=> (3R)-3-Hydroxybutanoyl-[acyl-carrier protein]. (3R)-3-Hydroxybutanoyl-[acyl-carrier protein] + NADP+ <=> Acetoacetyl-[acp] + NADPH + H+ (R04533, EC 1.1.1.100). Catalysed by 3-oxoacyl-[acyl-carrier protein] reductase: Q7W82_01025.
3. (3R)-3-Hydroxybutanoyl-[acyl-carrier protein] <=> But-2-enoyl-[acyl-carrier protein]. (3R)-3-Hydroxybutanoyl-[acyl-carrier protein] <=> But-2-enoyl-[acyl-carrier protein] + H2O (R04428, EC 4.2.1.59). Catalysed by 3-hydroxyacyl-[acyl-carrier protein] dehydratase / trans-2-decenoyl-[acyl-carrier protein] isomerase: fabA (Q7W82_05830); 3-hydroxyacyl-[acyl-carrier-protein] dehydratase: fabZ (Q7W82_16340).
4. But-2-enoyl-[acyl-carrier protein] <=> Butyryl-[acp]. Reaction R04429 or R04430.
5. Butyryl-[acp] + Malonyl-[acyl-carrier protein] <=> 3-Oxohexanoyl-[acp]. Butyryl-[acp] + Malonyl-[acyl-carrier protein] <=> 3-Oxohexanoyl-[acp] + CO2 + Acyl-carrier protein (R04952, EC 2.3.1.179). Catalysed by 3-oxoacyl-[acyl-carrier-protein] synthase II: fabF.
6. 3-Oxohexanoyl-[acp] <=> (3R)-3-Hydroxyhexanoyl-[acyl-carrier protein]. (3R)-3-Hydroxyhexanoyl-[acyl-carrier protein] + NADP+ <=> 3-Oxohexanoyl-[acp] + NADPH + H+ (R04953, EC 1.1.1.100). Catalysed by 3-oxoacyl-[acyl-carrier protein] reductase: Q7W82_01025.
7. (3R)-3-Hydroxyhexanoyl-[acyl-carrier protein] <=> trans-Hex-2-enoyl-[acp]. (3R)-3-Hydroxyhexanoyl-[acyl-carrier protein] <=> trans-Hex-2-enoyl-[acp] + H2O (R04954, EC 4.2.1.59). Catalysed by 3-hydroxyacyl-[acyl-carrier protein] dehydratase / trans-2-decenoyl-[acyl-carrier protein] isomerase: fabA; 3-hydroxyacyl-[acyl-carrier-protein] dehydratase: fabZ.
8. trans-Hex-2-enoyl-[acp] <=> Hexanoyl-[acp]. Reaction R04955 or R04956.
9. Hexanoyl-[acp] + Malonyl-[acyl-carrier protein] <=> 3-Oxooctanoyl-[acp]. Hexanoyl-[acp] + Malonyl-[acyl-carrier protein] <=> 3-Oxooctanoyl-[acp] + CO2 + Acyl-carrier protein (R04957, EC 2.3.1.179). Catalysed by 3-oxoacyl-[acyl-carrier-protein] synthase II: fabF.
10. 3-Oxooctanoyl-[acp] <=> (3R)-3-Hydroxyoctanoyl-[acyl-carrier protein]. (3R)-3-Hydroxyoctanoyl-[acyl-carrier protein] + NADP+ <=> 3-Oxooctanoyl-[acp] + NADPH + H+ (R04536, EC 1.1.1.100). Catalysed by 3-oxoacyl-[acyl-carrier protein] reductase: Q7W82_01025.
11. (3R)-3-Hydroxyoctanoyl-[acyl-carrier protein] <=> trans-Oct-2-enoyl-[acp]. (3R)-3-Hydroxyoctanoyl-[acyl-carrier protein] <=> trans-Oct-2-enoyl-[acp] + H2O (R04537, EC 4.2.1.59). Catalysed by 3-hydroxyacyl-[acyl-carrier protein] dehydratase / trans-2-decenoyl-[acyl-carrier protein] isomerase: fabA; 3-hydroxyacyl-[acyl-carrier-protein] dehydratase: fabZ.
12. trans-Oct-2-enoyl-[acp] <=> Octanoyl-[acp]. Reaction R04958 or R04959.
13. Octanoyl-[acp] + Malonyl-[acyl-carrier protein] <=> 3-Oxodecanoyl-[acp]. Octanoyl-[acp] + Malonyl-[acyl-carrier protein] <=> 3-Oxodecanoyl-[acp] + CO2 + Acyl-carrier protein (R04960, EC 2.3.1.179). Catalysed by 3-oxoacyl-[acyl-carrier-protein] synthase II: fabF.
14. 3-Oxodecanoyl-[acp] <=> (3R)-3-Hydroxydecanoyl-[acyl-carrier protein]. (3R)-3-Hydroxydecanoyl-[acyl-carrier protein] + NADP+ <=> 3-Oxodecanoyl-[acp] + NADPH (R04534, EC 1.1.1.100). Catalysed by 3-oxoacyl-[acyl-carrier protein] reductase: Q7W82_01025.
15. (3R)-3-Hydroxydecanoyl-[acyl-carrier protein] <=> trans-Dec-2-enoyl-[acp]. (3R)-3-Hydroxydecanoyl-[acyl-carrier protein] <=> trans-Dec-2-enoyl-[acp] + H2O (R04535, EC 4.2.1.59). Catalysed by 3-hydroxyacyl-[acyl-carrier protein] dehydratase / trans-2-decenoyl-[acyl-carrier protein] isomerase: fabA; 3-hydroxyacyl-[acyl-carrier-protein] dehydratase: fabZ.
16. trans-Dec-2-enoyl-[acp] <=> Decanoyl-[acp]. Reaction R04961 or R04962.
17. Decanoyl-[acp] + Malonyl-[acyl-carrier protein] <=> 3-Oxododecanoyl-[acp]. Decanoyl-[acp] + Malonyl-[acyl-carrier protein] <=> 3-Oxododecanoyl-[acp] + CO2 + Acyl-carrier protein (R04963, EC 2.3.1.179). Catalysed by 3-oxoacyl-[acyl-carrier-protein] synthase II: fabF.
18. 3-Oxododecanoyl-[acp] <=> (3R)-3-Hydroxydodecanoyl-[acyl-carrier protein]. (3R)-3-Hydroxydodecanoyl-[acyl-carrier protein] + NADP+ <=> 3-Oxododecanoyl-[acp] + NADPH + H+ (R04964, EC 1.1.1.100). Catalysed by 3-oxoacyl-[acyl-carrier protein] reductase: Q7W82_01025.
19. (3R)-3-Hydroxydodecanoyl-[acyl-carrier protein] <=> trans-Dodec-2-enoyl-[acp]. (3R)-3-Hydroxydodecanoyl-[acyl-carrier protein] <=> trans-Dodec-2-enoyl-[acp] + H2O (R04965, EC 4.2.1.59). Catalysed by 3-hydroxyacyl-[acyl-carrier protein] dehydratase / trans-2-decenoyl-[acyl-carrier protein] isomerase: fabA; 3-hydroxyacyl-[acyl-carrier-protein] dehydratase: fabZ.
20. trans-Dodec-2-enoyl-[acp] <=> Dodecanoyl-[acyl-carrier protein]. Reaction R04724 or R04725.
21. Dodecanoyl-[acyl-carrier protein] + Malonyl-[acyl-carrier protein] <=> 3-Oxotetradecanoyl-[acp]. Dodecanoyl-[acyl-carrier protein] + Malonyl-[acyl-carrier protein] <=> 3-Oxotetradecanoyl-[acp] + CO2 + Acyl-carrier protein (R04726, EC 2.3.1.179). Catalysed by 3-oxoacyl-[acyl-carrier-protein] synthase II: fabF.
22. 3-Oxotetradecanoyl-[acp] <=> (3R)-3-Hydroxytetradecanoyl-[acyl-carrier protein]. (3R)-3-Hydroxytetradecanoyl-[acyl-carrier protein] + NADP+ <=> 3-Oxotetradecanoyl-[acp] + NADPH + H+ (R04566, EC 1.1.1.100). Catalysed by 3-oxoacyl-[acyl-carrier protein] reductase: Q7W82_01025.
23. (3R)-3-Hydroxytetradecanoyl-[acyl-carrier protein] <=> trans-Tetradec-2-enoyl-[acp]. (3R)-3-Hydroxytetradecanoyl-[acyl-carrier protein] <=> trans-Tetradec-2-enoyl-[acp] + H2O (R04568, EC 4.2.1.59). Catalysed by 3-hydroxyacyl-[acyl-carrier protein] dehydratase / trans-2-decenoyl-[acyl-carrier protein] isomerase: fabA; 3-hydroxyacyl-[acyl-carrier-protein] dehydratase: fabZ.
24. trans-Tetradec-2-enoyl-[acp] <=> Tetradecanoyl-[acp]. Reaction R04966 or R04967.
25. Tetradecanoyl-[acp] + Malonyl-[acyl-carrier protein] <=> 3-Oxohexadecanoyl-[acp]. Tetradecanoyl-[acp] + Malonyl-[acyl-carrier protein] <=> 3-Oxohexadecanoyl-[acp] + CO2 + Acyl-carrier protein (R04968, EC 2.3.1.179). Catalysed by 3-oxoacyl-[acyl-carrier-protein] synthase II: fabF.
26. 3-Oxohexadecanoyl-[acp] <=> (3R)-3-Hydroxypalmitoyl-[acyl-carrier protein]. (3R)-3-Hydroxypalmitoyl-[acyl-carrier protein] + NADP+ <=> 3-Oxohexadecanoyl-[acp] + NADPH + H+ (R04543, EC 1.1.1.100). Catalysed by 3-oxoacyl-[acyl-carrier protein] reductase: Q7W82_01025.
27. (3R)-3-Hydroxypalmitoyl-[acyl-carrier protein] <=> trans-Hexadec-2-enoyl-[acp]. (3R)-3-Hydroxypalmitoyl-[acyl-carrier protein] <=> trans-Hexadec-2-enoyl-[acp] + H2O (R04544, EC 4.2.1.59). Catalysed by 3-hydroxyacyl-[acyl-carrier protein] dehydratase / trans-2-decenoyl-[acyl-carrier protein] isomerase: fabA; 3-hydroxyacyl-[acyl-carrier-protein] dehydratase: fabZ.
28. trans-Hexadec-2-enoyl-[acp] <=> Hexadecanoyl-[acp]. Reaction R04969 or R04970.

Pentose phosphate pathway (Pentose phosphate cycle) (module M00004, complete in this genome):
1. beta-D-Glucose 6-phosphate <=> D-Glucono-1,5-lactone 6-phosphate. beta-D-Glucose 6-phosphate + NADP+ <=> D-Glucono-1,5-lactone 6-phosphate + NADPH + H+ (R02736, EC 1.1.1.363, 1.1.1.49). Catalysed by glucose-6-phosphate 1-dehydrogenase: zwf (Q7W82_03900), zwf (Q7W82_11315). Alternatively: beta-D-Glucose 6-phosphate + NAD+ <=> D-Glucono-1,5-lactone 6-phosphate + NADH + H+ (R10907, EC 1.1.1.363). Catalysed by glucose-6-phosphate 1-dehydrogenase: zwf.
2. D-Glucono-1,5-lactone 6-phosphate <=> 6-Phospho-D-gluconate. D-Glucono-1,5-lactone 6-phosphate + H2O <=> 6-Phospho-D-gluconate (R02035, EC 3.1.1.31). Catalysed by 6-phosphogluconolactonase: pgl (Q7W82_11305).
3. 6-Phospho-D-gluconate <=> D-Ribulose 5-phosphate. 6-Phospho-D-gluconate + NADP+ <=> D-Ribulose 5-phosphate + CO2 + NADPH + H+ (R01528, EC 1.1.1.44). Catalysed by 6-phosphogluconate dehydrogenase: gnd (Q7W82_19470). Alternatively: 6-Phospho-D-gluconate + NAD+ <=> D-Ribulose 5-phosphate + CO2 + NADH + H+ (R10221, EC 1.1.1.343). Catalysed by 6-phosphogluconate dehydrogenase: gnd.
4. D-Ribulose 5-phosphate <=> D-Xylulose 5-phosphate (R01529, EC 5.1.3.1). Catalysed by ribulose-phosphate 3-epimerase: rpe (Q7W82_04430).
5. From the product of step 3: D-Ribulose 5-phosphate <=> D-Ribose 5-phosphate. D-Ribose 5-phosphate <=> D-Ribulose 5-phosphate (R01056, EC 5.3.1.6). Catalysed by ribose 5-phosphate isomerase A: rpiA (Q7W82_18700); ribose 5-phosphate isomerase B: Q7W82_02670.
6. D-Ribose 5-phosphate + D-Xylulose 5-phosphate <=> Sedoheptulose 7-phosphate + D-Glyceraldehyde 3-phosphate. Sedoheptulose 7-phosphate + D-Glyceraldehyde 3-phosphate <=> D-Ribose 5-phosphate + D-Xylulose 5-phosphate (R01641, EC 2.2.1.1). Catalysed by transketolase: tkt (Q7W82_18495).
7. Sedoheptulose 7-phosphate + D-Glyceraldehyde 3-phosphate <=> D-Erythrose 4-phosphate + D-Fructose 6-phosphate (R08575, EC 2.2.1.2). Catalysed by transaldolase: tal (Q7W82_07075).
8. D-Erythrose 4-phosphate + D-Xylulose 5-phosphate <=> D-Fructose 6-phosphate + D-Glyceraldehyde 3-phosphate. D-Fructose 6-phosphate + D-Glyceraldehyde 3-phosphate <=> D-Erythrose 4-phosphate + D-Xylulose 5-phosphate (R01067, EC 2.2.1.1). Catalysed by transketolase: tkt.
9. D-Fructose 6-phosphate <=> alpha-D-Glucose 6-phosphate. alpha-D-Glucose 6-phosphate <=> D-Fructose 6-phosphate (R13199, EC 5.3.1.9). Catalysed by glucose-6-phosphate isomerase: pgi (Q7W82_12200).
10. alpha-D-Glucose 6-phosphate <=> beta-D-Glucose 6-phosphate (R02739, EC 5.3.1.9). Catalysed by glucose-6-phosphate isomerase: pgi.

De novo purine biosynthesis, PRPP + glutamine => IMP (module M00048, complete in this genome):
1. 5-Phospho-alpha-D-ribose 1-diphosphate + L-Glutamine <=> 5-Phosphoribosylamine. 5-Phosphoribosylamine + Diphosphate + L-Glutamate <=> L-Glutamine + 5-Phospho-alpha-D-ribose 1-diphosphate + H2O (R01072, EC 2.4.2.14). Catalysed by amidophosphoribosyltransferase: purF (Q7W82_07775).
2. 5-Phosphoribosylamine <=> 5'-Phosphoribosylglycinamide. ATP + 5-Phosphoribosylamine + Glycine <=> ADP + Orthophosphate + 5'-Phosphoribosylglycinamide (R04144, EC 6.3.4.13). Catalysed by phosphoribosylamine---glycine ligase: purD (Q7W82_04655).
3. 5'-Phosphoribosylglycinamide <=> 5'-Phosphoribosyl-N-formylglycinamide. 10-Formyltetrahydrofolate + 5'-Phosphoribosylglycinamide <=> Tetrahydrofolate + 5'-Phosphoribosyl-N-formylglycinamide (R04325, EC 2.1.2.2). Catalysed by phosphoribosylglycinamide formyltransferase 1: purN (Q7W82_16555).
4. 5'-Phosphoribosyl-N-formylglycinamide <=> 2-(Formamido)-N1-(5'-phosphoribosyl)acetamidine. ATP + 5'-Phosphoribosyl-N-formylglycinamide + L-Glutamine + H2O <=> ADP + Orthophosphate + 2-(Formamido)-N1-(5'-phosphoribosyl)acetamidine + L-Glutamate (R04463, EC 6.3.5.3). Catalysed by phosphoribosylformylglycinamidine synthase: purL (Q7W82_06145).
5. 2-(Formamido)-N1-(5'-phosphoribosyl)acetamidine <=> Aminoimidazole ribotide. ATP + 2-(Formamido)-N1-(5'-phosphoribosyl)acetamidine <=> ADP + Orthophosphate + Aminoimidazole ribotide (R04208, EC 6.3.3.1). Catalysed by phosphoribosylformylglycinamidine cyclo-ligase: purM (Q7W82_16550).
6. Aminoimidazole ribotide <=> 5-Carboxyamino-1-(5-phospho-D-ribosyl)imidazole. ATP + Aminoimidazole ribotide + HCO3- <=> ADP + Orthophosphate + 5-Carboxyamino-1-(5-phospho-D-ribosyl)imidazole (R07404, EC 6.3.4.18). Catalysed by 5-(carboxyamino)imidazole ribonucleotide synthase: Q7W82_15590.
7. 5-Carboxyamino-1-(5-phospho-D-ribosyl)imidazole <=> 1-(5-Phospho-D-ribosyl)-5-amino-4-imidazolecarboxylate (R07405, EC 5.4.99.18). Catalysed by 5-(carboxyamino)imidazole ribonucleotide mutase: purE (Q7W82_15595).
8. 1-(5-Phospho-D-ribosyl)-5-amino-4-imidazolecarboxylate <=> 1-(5'-Phosphoribosyl)-5-amino-4-(N-succinocarboxamide)-imidazole. Reaction R04591.
9. 1-(5'-Phosphoribosyl)-5-amino-4-(N-succinocarboxamide)-imidazole <=> 1-(5'-Phosphoribosyl)-5-amino-4-imidazolecarboxamide. 1-(5'-Phosphoribosyl)-5-amino-4-(N-succinocarboxamide)-imidazole <=> Fumarate + 1-(5'-Phosphoribosyl)-5-amino-4-imidazolecarboxamide (R04559, EC 4.3.2.2). Catalysed by adenylosuccinate lyase: purB (Q7W82_14605).
10. 1-(5'-Phosphoribosyl)-5-amino-4-imidazolecarboxamide <=> 1-(5'-Phosphoribosyl)-5-formamido-4-imidazolecarboxamide. 10-Formyltetrahydrofolate + 1-(5'-Phosphoribosyl)-5-amino-4-imidazolecarboxamide <=> Tetrahydrofolate + 1-(5'-Phosphoribosyl)-5-formamido-4-imidazolecarboxamide (R04560, EC 2.1.2.3). Catalysed by phosphoribosylaminoimidazolecarboxamide formyltransferase / IMP cyclohydrolase: purH (Q7W82_04665).
11. 1-(5'-Phosphoribosyl)-5-formamido-4-imidazolecarboxamide <=> IMP. IMP + H2O <=> 1-(5'-Phosphoribosyl)-5-formamido-4-imidazolecarboxamide (R01127, EC 3.5.4.10). Catalysed by phosphoribosylaminoimidazolecarboxamide formyltransferase / IMP cyclohydrolase: purH.

Valine/isoleucine biosynthesis, pyruvate => valine / 2-oxobutanoate => isoleucine (module M00019, complete in this genome):
1. Pyruvate <=> (S)-2-Acetolactate. (S)-2-Acetolactate + CO2 <=> 2 Pyruvate (R00226, EC 2.2.1.6). Catalysed by acetolactate synthase I/II/III large subunit: ilvG (Q7W82_18920).
2. (S)-2-Acetolactate <=> 3-Hydroxy-3-methyl-2-oxobutanoic acid (R05071, EC 1.1.1.86). Catalysed by ketol-acid reductoisomerase: ilvC (Q7W82_18915).
3. 3-Hydroxy-3-methyl-2-oxobutanoic acid => (R)-2,3-Dihydroxy-3-methylbutanoate. (R)-2,3-Dihydroxy-3-methylbutanoate + NADP+ <=> 3-Hydroxy-3-methyl-2-oxobutanoic acid + NADPH + H+ (R04440, EC 1.1.1.86). Catalysed by ketol-acid reductoisomerase: ilvC.
* Alternative to steps 2-3: (S)-2-Acetolactate => (R)-2,3-Dihydroxy-3-methylbutanoate. (R)-2,3-Dihydroxy-3-methylbutanoate + NADP+ <=> (S)-2-Acetolactate + NADPH + H+ (R04439, EC 1.1.1.86). Catalysed by ketol-acid reductoisomerase: ilvC.
4. (R)-2,3-Dihydroxy-3-methylbutanoate <=> 3-Methyl-2-oxobutanoic acid. (R)-2,3-Dihydroxy-3-methylbutanoate <=> 3-Methyl-2-oxobutanoic acid + H2O (R04441, EC 4.2.1.9). Catalysed by dihydroxy-acid dehydratase: ilvD (Q7W82_01195).
5. 3-Methyl-2-oxobutanoic acid <=> L-Valine. Reaction R01214.
6. New starting compound: 2-Oxobutanoate <=> (S)-2-Aceto-2-hydroxybutanoate. Pyruvate + 2-Oxobutanoate <=> (S)-2-Aceto-2-hydroxybutanoate + CO2 (R08648, EC 2.2.1.6). Catalysed by acetolactate synthase I/II/III large subunit: ilvG.
7. (S)-2-Aceto-2-hydroxybutanoate <=> (R)-3-Hydroxy-3-methyl-2-oxopentanoate (R05069, EC 1.1.1.86). Catalysed by ketol-acid reductoisomerase: ilvC.
8. (R)-3-Hydroxy-3-methyl-2-oxopentanoate => (R)-2,3-Dihydroxy-3-methylpentanoate. (R)-2,3-Dihydroxy-3-methylpentanoate + NADP+ <=> (R)-3-Hydroxy-3-methyl-2-oxopentanoate + NADPH + H+ (R05068, EC 1.1.1.86). Catalysed by ketol-acid reductoisomerase: ilvC.
9. (R)-2,3-Dihydroxy-3-methylpentanoate <=> (S)-3-Methyl-2-oxopentanoic acid. (R)-2,3-Dihydroxy-3-methylpentanoate <=> (S)-3-Methyl-2-oxopentanoic acid + H2O (R05070, EC 4.2.1.9). Catalysed by dihydroxy-acid dehydratase: ilvD.
10. (S)-3-Methyl-2-oxopentanoic acid <=> L-Isoleucine. Reaction R02199.

Histidine biosynthesis, PRPP => histidine (module M00026, complete in this genome):
1. 5-Phospho-alpha-D-ribose 1-diphosphate <=> 1-(5-Phospho-D-ribosyl)-ATP. 1-(5-Phospho-D-ribosyl)-ATP + Diphosphate <=> ATP + 5-Phospho-alpha-D-ribose 1-diphosphate (R01071, EC 2.4.2.17). Catalysed by ATP phosphoribosyltransferase: hisG (Q7W82_12350).
2. 1-(5-Phospho-D-ribosyl)-ATP <=> Phosphoribosyl-AMP. 1-(5-Phospho-D-ribosyl)-ATP + H2O <=> Phosphoribosyl-AMP + Diphosphate (R04035, EC 3.6.1.31). Catalysed by phosphoribosyl-AMP cyclohydrolase / phosphoribosyl-ATP pyrophosphohydrolase: hisIE (Q7W82_12385).
3. Phosphoribosyl-AMP <=> 5-(5-Phospho-D-ribosylaminoformimino)-1-(5-phosphoribosyl)-imidazole-4-carboxamide. Phosphoribosyl-AMP + H2O <=> 5-(5-Phospho-D-ribosylaminoformimino)-1-(5-phosphoribosyl)-imidazole-4-carboxamide (R04037, EC 3.5.4.19). Catalysed by phosphoribosyl-AMP cyclohydrolase / phosphoribosyl-ATP pyrophosphohydrolase: hisIE.
4. 5-(5-Phospho-D-ribosylaminoformimino)-1-(5-phosphoribosyl)-imidazole-4-carboxamide <=> N-(5'-Phospho-D-1'-ribulosylformimino)-5-amino-1-(5''-phospho-D-ribosyl)-4-imidazolecarboxamide (R04640, EC 5.3.1.16). Catalysed by phosphoribosylformimino-5-aminoimidazole carboxamide ribotide isomerase: hisA (Q7W82_12375).
5. N-(5'-Phospho-D-1'-ribulosylformimino)-5-amino-1-(5''-phospho-D-ribosyl)-4-imidazolecarboxamide <=> D-erythro-1-(Imidazol-4-yl)glycerol 3-phosphate. N-(5'-Phospho-D-1'-ribulosylformimino)-5-amino-1-(5''-phospho-D-ribosyl)-4-imidazolecarboxamide + L-Glutamine <=> D-erythro-1-(Imidazol-4-yl)glycerol 3-phosphate + 1-(5'-Phosphoribosyl)-5-amino-4-imidazolecarboxamide + L-Glutamate (R04558, EC 4.3.2.10). Catalysed by imidazole glycerol-phosphate synthase subunit HisF: hisF (Q7W82_12380); imidazole glycerol-phosphate synthase subunit HisH: hisH (Q7W82_12370).
6. D-erythro-1-(Imidazol-4-yl)glycerol 3-phosphate <=> 3-(Imidazol-4-yl)-2-oxopropyl phosphate. D-erythro-1-(Imidazol-4-yl)glycerol 3-phosphate <=> 3-(Imidazol-4-yl)-2-oxopropyl phosphate + H2O (R03457, EC 4.2.1.19). Catalysed by imidazoleglycerol-phosphate dehydratase / histidinol-phosphatase: hisB (Q7W82_12365).
7. 3-(Imidazol-4-yl)-2-oxopropyl phosphate <=> L-Histidinol phosphate. Reaction R03243.
8. L-Histidinol phosphate <=> L-Histidinol. L-Histidinol phosphate + H2O <=> L-Histidinol + Orthophosphate (R03013, EC 3.1.3.15). Catalysed by imidazoleglycerol-phosphate dehydratase / histidinol-phosphatase: hisB.
9. L-Histidinol <=> L-Histidinal. L-Histidinol + NAD+ <=> L-Histidinal + NADH + H+ (R03012, EC 1.1.1.23). Catalysed by histidinol dehydrogenase: hisD (Q7W82_12355).
10. L-Histidinal <=> L-Histidine. L-Histidinal + H2O + NAD+ <=> L-Histidine + NADH + H+ (R01163, EC 1.1.1.23). Catalysed by histidinol dehydrogenase: hisD.

Glycolysis (Embden-Meyerhof pathway), glucose => pyruvate (module M00001, complete in this genome):
1. alpha-D-Glucose <=> alpha-D-Glucose 6-phosphate. ATP + alpha-D-Glucose <=> ADP + alpha-D-Glucose 6-phosphate (R01786, EC 2.7.1.2). Catalysed by glucokinase: Q7W82_17145.
2. alpha-D-Glucose 6-phosphate <=> D-Fructose 6-phosphate. Reaction R13199 (pgi), as in step 9 of module M00004.
3. D-Fructose 6-phosphate <=> D-Fructose 1,6-bisphosphate. Reaction R00756 or R05805.
4. D-Fructose 1,6-bisphosphate <=> Glycerone phosphate + D-Glyceraldehyde 3-phosphate (R01068, EC 4.1.2.13). Catalysed by fructose-bisphosphate aldolase, class I: Q7W82_18325.
5. Glycerone phosphate <=> D-Glyceraldehyde 3-phosphate. D-Glyceraldehyde 3-phosphate <=> Glycerone phosphate (R01015, EC 5.3.1.1). Catalysed by triosephosphate isomerase (TIM): tpiA (Q7W82_09910).
6. D-Glyceraldehyde 3-phosphate <=> 3-Phospho-D-glyceroyl phosphate. D-Glyceraldehyde 3-phosphate + Orthophosphate + NAD+ <=> 3-Phospho-D-glyceroyl phosphate + NADH + H+ (R01061, EC 1.2.1.12). Catalysed by glyceraldehyde 3-phosphate dehydrogenase (phosphorylating): gap (Q7W82_18370).
7. 3-Phospho-D-glyceroyl phosphate <=> 3-Phospho-D-glycerate. Reaction R01512.
8. 3-Phospho-D-glycerate <=> 2-Phospho-D-glycerate. 2-Phospho-D-glycerate <=> 3-Phospho-D-glycerate (R01518, EC 5.4.2.11). Catalysed by 2,3-bisphosphoglycerate-dependent phosphoglycerate mutase: gpmA (Q7W82_10575).
9. 2-Phospho-D-glycerate <=> Phosphoenolpyruvate. 2-Phospho-D-glycerate <=> Phosphoenolpyruvate + H2O (R00658, EC 4.2.1.11). Catalysed by enolase 1/2/3: eno (Q7W82_11845).
10. Phosphoenolpyruvate <=> Pyruvate. ATP + Pyruvate <=> ADP + Phosphoenolpyruvate (R00200, EC 2.7.1.40). Catalysed by pyruvate kinase: pyk (Q7W82_18335).

Lysine biosynthesis, succinyl-DAP pathway, aspartate => lysine (module M00016, complete in this genome):
1. L-Aspartate <=> 4-Phospho-L-aspartate. ATP + L-Aspartate <=> ADP + 4-Phospho-L-aspartate (R00480, EC 2.7.2.4). Catalysed by bifunctional aspartokinase / homoserine dehydrogenase 1: thrA (Q7W82_12310); bifunctional diaminopimelate decarboxylase / aspartate kinase: Q7W82_10395.
2. 4-Phospho-L-aspartate <=> L-Aspartate 4-semialdehyde. Reaction R02291.
3. L-Aspartate 4-semialdehyde <=> (2S,4S)-4-Hydroxy-2,3,4,5-tetrahydrodipicolinate. Reaction R10147.
4. (2S,4S)-4-Hydroxy-2,3,4,5-tetrahydrodipicolinate <=> 2,3,4,5-Tetrahydrodipicolinate. 2,3,4,5-Tetrahydrodipicolinate + NAD+ + H2O <=> (2S,4S)-4-Hydroxy-2,3,4,5-tetrahydrodipicolinate + NADH + H+ (R04198, EC 1.17.1.8). Catalysed by 4-hydroxy-tetrahydrodipicolinate reductase: dapB (Q7W82_12505). Alternatively: 2,3,4,5-Tetrahydrodipicolinate + NADP+ + H2O <=> (2S,4S)-4-Hydroxy-2,3,4,5-tetrahydrodipicolinate + NADPH + H+ (R04199, EC 1.17.1.8). Catalysed by 4-hydroxy-tetrahydrodipicolinate reductase: dapB.
5. 2,3,4,5-Tetrahydrodipicolinate <=> N-Succinyl-2-L-amino-6-oxoheptanedioate. Succinyl-CoA + 2,3,4,5-Tetrahydrodipicolinate + H2O <=> CoA + N-Succinyl-2-L-amino-6-oxoheptanedioate (R04365, EC 2.3.1.117). Catalysed by 2,3,4,5-tetrahydropyridine-2,6-dicarboxylate N-succinyltransferase: dapD (Q7W82_16240).
6. N-Succinyl-2-L-amino-6-oxoheptanedioate <=> N-Succinyl-LL-2,6-diaminoheptanedioate. N-Succinyl-LL-2,6-diaminoheptanedioate + 2-Oxoglutarate <=> N-Succinyl-2-L-amino-6-oxoheptanedioate + L-Glutamate (R04475, EC 2.6.1.17). Catalysed by acetylornithine/N-succinyldiaminopimelate aminotransferase: Q7W82_18775.
7. N-Succinyl-LL-2,6-diaminoheptanedioate <=> LL-2,6-Diaminoheptanedioate. N-Succinyl-LL-2,6-diaminoheptanedioate + H2O <=> Succinate + LL-2,6-Diaminoheptanedioate (R02734, EC 3.5.1.18). Catalysed by succinyl-diaminopimelate desuccinylase: dapE (Q7W82_16215).
8. LL-2,6-Diaminoheptanedioate <=> meso-2,6-Diaminoheptanedioate (R02735, EC 5.1.1.7). Catalysed by diaminopimelate epimerase: dapF (Q7W82_19745).
9. meso-2,6-Diaminoheptanedioate <=> L-Lysine. meso-2,6-Diaminoheptanedioate <=> L-Lysine + CO2 (R00451, EC 4.1.1.20). Catalysed by bifunctional diaminopimelate decarboxylase / aspartate kinase: Q7W82_10395.

Heme biosynthesis, plants and bacteria, glutamate => heme (module M00121, complete in this genome):
1. L-Glutamate <=> L-Glutamyl-tRNA(Glu). tRNA(Glu) + L-Glutamate + ATP <=> L-Glutamyl-tRNA(Glu) + Diphosphate + AMP (R05578, EC 6.1.1.17). Catalysed by glutamyl-tRNA synthetase: gltX (Q7W82_10705).
2. L-Glutamyl-tRNA(Glu) <=> (S)-4-Amino-5-oxopentanoate. L-Glutamyl-tRNA(Glu) + NADPH + H+ <=> (S)-4-Amino-5-oxopentanoate + tRNA(Glu) + NADP+ (R04109, EC 1.2.1.70). Catalysed by glutamyl-tRNA reductase: hemA (Q7W82_07270).
3. (S)-4-Amino-5-oxopentanoate <=> 5-Aminolevulinate. Reaction R02272.
4. 5-Aminolevulinate <=> Porphobilinogen. 2 5-Aminolevulinate <=> Porphobilinogen + 2 H2O (R00036, EC 4.2.1.24). Catalysed by porphobilinogen synthase: hemB (Q7W82_01355).
5. Porphobilinogen <=> Hydroxymethylbilane. 4 Porphobilinogen + H2O <=> Hydroxymethylbilane + 4 Ammonia (R00084, EC 2.5.1.61). Catalysed by hydroxymethylbilane synthase: hemC (Q7W82_19810).
6. Hydroxymethylbilane <=> Uroporphyrinogen III. Reaction R03165.
7. Uroporphyrinogen III <=> Coproporphyrinogen III. Uroporphyrinogen III <=> Coproporphyrinogen III + 4 CO2 (R03197, EC 4.1.1.37). Catalysed by uroporphyrinogen decarboxylase: hemE (Q7W82_16875).
8. Coproporphyrinogen III <=> Protoporphyrinogen IX. Coproporphyrinogen III + Oxygen <=> Protoporphyrinogen IX + 2 CO2 + 2 H2O (R03220, EC 1.3.3.3). Catalysed by coproporphyrinogen III oxidase: hemF (Q7W82_03755). Alternatively: Coproporphyrinogen III + 2 S-Adenosyl-L-methionine <=> Protoporphyrinogen IX + 2 CO2 + 2 L-Methionine + 2 5'-Deoxyadenosine (R06895, EC 1.3.98.3). Catalysed by oxygen-independent coproporphyrinogen III oxidase: hemN (Q7W82_11605).
9. Protoporphyrinogen IX <=> Protoporphyrin. Reaction R03222 or R09489 or R12605.
10. Protoporphyrin <=> Heme. Protoporphyrin + Fe2+ <=> Heme + 2 H+ (R00310, EC 4.98.1.1). Catalysed by protoporphyrin/coproporphyrin ferrochelatase: hemH (Q7W82_03230).

PreQ1 biosynthesis, GTP => 7-Aminomethyl-7-deazaguanine (module M00988, complete in this genome):
1. GTP <=> Formamidopyrimidine nucleoside triphosphate. GTP + H2O <=> Formamidopyrimidine nucleoside triphosphate (R00428, EC 3.5.4.16). Catalysed by GTP cyclohydrolase IA: folE (Q7W82_02390); GTP cyclohydrolase IB: folE2 (Q7W82_12165).
2. Formamidopyrimidine nucleoside triphosphate <=> 2,5-Diaminopyrimidine nucleoside triphosphate. Formamidopyrimidine nucleoside triphosphate + H2O <=> 2,5-Diaminopyrimidine nucleoside triphosphate + Formate (R05046, EC 3.5.4.16). Catalysed by GTP cyclohydrolase IA: folE; GTP cyclohydrolase IB: folE2.
3. 2,5-Diaminopyrimidine nucleoside triphosphate <=> 2,5-Diamino-6-(5'-triphosphoryl-3',4'-trihydroxy-2'-oxopentyl)-amino-4-oxopyrimidine (R05048, EC 3.5.4.16). Catalysed by GTP cyclohydrolase IA: folE; GTP cyclohydrolase IB: folE2.
4. 2,5-Diamino-6-(5'-triphosphoryl-3',4'-trihydroxy-2'-oxopentyl)-amino-4-oxopyrimidine <=> 7,8-Dihydroneopterin 3'-triphosphate. 7,8-Dihydroneopterin 3'-triphosphate + H2O <=> 2,5-Diamino-6-(5'-triphosphoryl-3',4'-trihydroxy-2'-oxopentyl)-amino-4-oxopyrimidine (R04639, EC 3.5.4.16). Catalysed by GTP cyclohydrolase IA: folE; GTP cyclohydrolase IB: folE2.
5. 7,8-Dihydroneopterin 3'-triphosphate <=> 6-Carboxy-5,6,7,8-tetrahydropterin. 7,8-Dihydroneopterin 3'-triphosphate + H2O <=> 6-Carboxy-5,6,7,8-tetrahydropterin + Acetaldehyde + Triphosphate (R09959, EC 4.1.2.50). Catalysed by 6-pyruvoyltetrahydropterin/6-carboxytetrahydropterin synthase: queD (Q7W82_05870).
6. 6-Carboxy-5,6,7,8-tetrahydropterin <=> 7-Carboxy-7-carbaguanine. 6-Carboxy-5,6,7,8-tetrahydropterin <=> 7-Carboxy-7-carbaguanine + Ammonia (R10002, EC 4.3.99.3). Catalysed by 7-carboxy-7-deazaguanine synthase: queE (Q7W82_17510).
7. 7-Carboxy-7-carbaguanine <=> 7-Cyano-7-carbaguanine. 2 ATP + Ammonia + 7-Carboxy-7-carbaguanine <=> 2 AMP + 2 Diphosphate + 7-Cyano-7-carbaguanine (R09978, EC 6.3.4.20). Catalysed by 7-cyano-7-deazaguanine synthase: queC (Q7W82_17505).
8. 7-Cyano-7-carbaguanine <=> 7-Aminomethyl-7-carbaguanine. 7-Aminomethyl-7-carbaguanine + 2 NADP+ <=> 7-Cyano-7-carbaguanine + 2 NADPH + 2 H+ (R07605, EC 1.7.1.13). Catalysed by 7-cyano-7-deazaguanine reductase: queF (Q7W82_20450).

Methylcitrate cycle (module M00982, complete in this genome):
1. Oxaloacetate + Propanoyl-CoA <=> 2-Methylcitrate. 2-Methylcitrate + CoA <=> Propanoyl-CoA + Oxaloacetate + H2O (R00931, EC 2.3.3.5). Catalysed by 2-methylcitrate synthase: prpC (Q7W82_08205).
2. 2-Methylcitrate <=> 2-Methyl-trans-aconitate. 2-Methylcitrate <=> 2-Methyl-trans-aconitate + H2O (R11263, EC 4.2.1.117). Catalysed by 2-methylcitrate dehydratase (2-methyl-trans-aconitate forming): acnD (Q7W82_08210).
3. 2-Methyl-trans-aconitate <=> (Z)-But-2-ene-1,2,3-tricarboxylate (R11264, EC 5.3.3.-). Catalysed by 2-methylaconitate isomerase: prpF (Q7W82_08220).
4. (Z)-But-2-ene-1,2,3-tricarboxylate <=> (2S,3R)-3-Hydroxybutane-1,2,3-tricarboxylate. (2S,3R)-3-Hydroxybutane-1,2,3-tricarboxylate <=> (Z)-But-2-ene-1,2,3-tricarboxylate + H2O (R04425, EC 4.2.1.99). Catalysed by aconitate hydratase 2 / 2-methylisocitrate dehydratase: acnB (Q7W82_12625); aconitate hydratase A / 2-methylisocitrate dehydratase: acnA (Q7W82_12580).
5. (2S,3R)-3-Hydroxybutane-1,2,3-tricarboxylate <=> Succinate. (2S,3R)-3-Hydroxybutane-1,2,3-tricarboxylate <=> Pyruvate + Succinate (R00409, EC 4.1.3.30). Catalysed by isocitrate/methylisocitrate lyase: aceA (Q7W82_01775); methylisocitrate lyase: prpB (Q7W82_08195).
6. Succinate <=> Fumarate. Quinone + Succinate <=> Hydroquinone + Fumarate (R02164, EC 1.3.5.1). Catalysed by succinate dehydrogenase flavoprotein subunit: sdhA (Q7W82_11345); succinate dehydrogenase cytochrome b subunit: sdhC (Q7W82_11335); succinate dehydrogenase membrane anchor subunit: sdhD (Q7W82_11340).
7. Fumarate <=> (S)-Malate. (S)-Malate <=> Fumarate + H2O (R01082, EC 4.2.1.2). Catalysed by fumarate hydratase, class I: Q7W82_14935.
8. (S)-Malate <=> Oxaloacetate. Reaction R00342 or R00361.

Riboflavin biosynthesis, plants and bacteria, GTP => riboflavin/FMN/FAD (module M00125, complete in this genome):
1. GTP <=> 2,5-Diamino-6-(5-phospho-D-ribosylamino)pyrimidin-4(3H)-one. GTP + 4 H2O <=> Formate + 2,5-Diamino-6-(5-phospho-D-ribosylamino)pyrimidin-4(3H)-one + 2 Orthophosphate (R00425, EC 3.5.4.25). Catalysed by GTP cyclohydrolase II: ribA (Q7W82_20235); 3,4-dihydroxy 2-butanone 4-phosphate synthase / GTP cyclohydrolase II: ribB (Q7W82_06355).
2. 2,5-Diamino-6-(5-phospho-D-ribosylamino)pyrimidin-4(3H)-one <=> 5-Amino-6-(5'-phosphoribosylamino)uracil. 2,5-Diamino-6-(5-phospho-D-ribosylamino)pyrimidin-4(3H)-one + H2O <=> 5-Amino-6-(5'-phosphoribosylamino)uracil + Ammonia (R03459, EC 3.5.4.26). Catalysed by diaminohydroxyphosphoribosylaminopyrimidine deaminase / 5-amino-6-(5-phosphoribosylamino)uracil reductase: ribD (Q7W82_06340).
3. 5-Amino-6-(5'-phosphoribosylamino)uracil <=> 5-Amino-6-(5'-phospho-D-ribitylamino)uracil. 5-Amino-6-(5'-phospho-D-ribitylamino)uracil + NADP+ <=> 5-Amino-6-(5'-phosphoribosylamino)uracil + NADPH + H+ (R03458, EC 1.1.1.193). Catalysed by diaminohydroxyphosphoribosylaminopyrimidine deaminase / 5-amino-6-(5-phosphoribosylamino)uracil reductase: ribD.
4. 5-Amino-6-(5'-phospho-D-ribitylamino)uracil <=> 5-Amino-6-(1-D-ribitylamino)uracil. 5-Amino-6-(5'-phospho-D-ribitylamino)uracil + H2O <=> 5-Amino-6-(1-D-ribitylamino)uracil + Orthophosphate (R07280, EC 3.1.3.104). Catalysed by FMN hydrolase / 5-amino-6-(5-phospho-D-ribitylamino)uracil phosphatase: Q7W82_00415.
5. New starting compound: D-Ribulose 5-phosphate <=> L-3,4-Dihydroxybutan-2-one 4-phosphate. D-Ribulose 5-phosphate <=> L-3,4-Dihydroxybutan-2-one 4-phosphate + Formate (R07281, EC 4.1.99.12). Catalysed by 3,4-dihydroxy 2-butanone 4-phosphate synthase / GTP cyclohydrolase II: ribB.
6. 5-Amino-6-(1-D-ribitylamino)uracil + L-3,4-Dihydroxybutan-2-one 4-phosphate <=> 6,7-Dimethyl-8-(D-ribityl)lumazine. 5-Amino-6-(1-D-ribitylamino)uracil + L-3,4-Dihydroxybutan-2-one 4-phosphate <=> 6,7-Dimethyl-8-(D-ribityl)lumazine + 2 H2O + Orthophosphate (R04457, EC 2.5.1.78). Catalysed by 6,7-dimethyl-8-ribityllumazine synthase: ribH (Q7W82_06360).
7. 6,7-Dimethyl-8-(D-ribityl)lumazine <=> Riboflavin. Reaction R00066.
8. Riboflavin <=> FMN. Reaction R00549.
9. FMN <=> FAD. Reaction R00161.

UDP-MurNAc biosynthesis, Fru-6P => UDP-MurNAc (module M00995, complete in this genome):
1. D-Fructose 6-phosphate <=> D-Glucosamine 6-phosphate. Reaction R00768.
